Organism: Bos taurus
Category: Metabolic

Description:
A triglyceride (TG, triacylglycerol, TAG, or triacylglyceride) is an ester derived from glycerol and three fatty acids. Triglycerides are the main constituents of body fat in humans and other animals, as well as vegetable fat. They are also present in the blood to enable the bidirectional transference of adipose fat and blood glucose from the liver, and are a major component of human skin oils (Wikipedia). De novo biosynthesis of triglycerides is also known as the phosphatidic acid pathway, and it is mainly associated with the liver and adipose tissue. All membrane-localized enzymes are coloured dark green in the image. First, dihydroxyacetone phosphate (or glycerone phosphate) from glycolysis is used by the cytosolic enzyme glycerol-3-phosphate dehydrogenase [NAD(+)] to synthesize sn-glycerol 3-phosphate. Second, the mitochondrial outer membrane enzyme glycerol-3-phosphate acyltransferase esterifies an acyl-group to the sn-1 position of sn-glycerol 3-phosphate to form 1-acyl-sn-glycerol 3-phosphate (lysophosphatidic acid or LPA). The next three steps are localized to the endoplasmic reticulum membrane. The enzyme 1-acyl-sn-glycerol-3-phosphate acyltransferase converts LPA into phosphatidic acid (1,2-diacyl-sn-glycerol 3-phosphate) by esterifying an acyl-group to the sn-2 position of the glycerol backbone. Next, magnesium-dependent phosphatidate phosphatase catalyzes the conversion of phosphatidic acid into diacylglycerol. Last, the enzyme diacylglycerol O-acyltransferase synthesizes triacylglycerol from diacylglycerol and a fatty acyl-CoA.

Reactions and transport:
1. NADH + Dihydroxyacetone phosphate + Hydrogen Ion => NAD + Glycerol 3-phosphate; enzyme: Glycerol-3-phosphate dehydrogenase [NAD(+)], cytoplasmic (GPD1)
2. alpha-Linolenoyl-CoA + Glycerol 3-phosphate => Coenzyme A + LPA(18:3(9Z,12Z,15Z)/0:0); enzyme: Dihydroxyacetone phosphate acyltransferase (GNPAT)
3. Transport: LPA(18:3(9Z,12Z,15Z)/0:0) [Mitochondrial Outer Membrane] => LPA(18:3(9Z,12Z,15Z)/0:0) [Endoplasmic Reticulum Membrane]
4. LPA(18:3(9Z,12Z,15Z)/0:0) + Eicosatetraenoyl-CoA => Coenzyme A + PA(18:3(9Z,12Z,15Z)/20:4(8Z,11Z,14Z,17Z)); enzyme: 1-acyl-sn-glycerol-3-phosphate acyltransferase alpha (AGPAT1)
5. Water + PA(18:3(9Z,12Z,15Z)/20:4(8Z,11Z,14Z,17Z)) => DG(18:3(9Z,12Z,15Z)/20:4(8Z,11Z,14Z,17Z)/0:0) + Phosphate; enzyme: Lipin 1 (LPIN1)
6. DG(18:3(9Z,12Z,15Z)/20:4(8Z,11Z,14Z,17Z)/0:0) + Docosanoyl-CoA => Coenzyme A + TG(18:3(9Z,12Z,15Z)/20:4(8Z,11Z,14Z,17Z)/22:0); enzyme: Diacylglycerol O-acyltransferase 1 (DGAT1)

Linked pathways:
Glycolysis via Dihydroxyacetone phosphate

Proteins:
Glycerol-3-phosphate dehydrogenase [NAD(+)], cytoplasmic (GPD1, Q5EA88); Dihydroxyacetone phosphate acyltransferase (GNPAT, A4IF87); Lipin 1 (LPIN1, E1BPE8); Diacylglycerol O-acyltransferase 1 (DGAT1, Q8MK44); 1-acyl-sn-glycerol-3-phosphate acyltransferase alpha (AGPAT1, Q95JH2)

Metabolites:
Coenzyme A; DG(18:3(9Z,12Z,15Z)/20:4(8Z,11Z,14Z,17Z)/0:0); Dihydroxyacetone phosphate; Docosanoyl-CoA; Eicosatetraenoyl-CoA; Glycerol 3-phosphate; Hydrogen Ion; LPA(18:3(9Z,12Z,15Z)/0:0); NAD; NADH; PA(18:3(9Z,12Z,15Z)/20:4(8Z,11Z,14Z,17Z)); Phosphate; TG(18:3(9Z,12Z,15Z)/20:4(8Z,11Z,14Z,17Z)/22:0); Water; alpha-Linolenoyl-CoA

References:
PMID 8944226

Pathway: De Novo Triacylglycerol Biosynthesis TG(18:3(9Z,12Z,15Z)/20:4(8Z,11Z,14Z,17Z)/22:0) (SMP0075947, PW076963)